Pantothenate and CoA biosynthesis in Sphingomonas psychrotolerans
Subsystem of 1327635.0 (lanl/friendlyNets), a genome-scale metabolic model of Sphingomonas psychrotolerans. It holds 13 reactions and 9 genes.
The model file names no subsystems; reactions are grouped by the subsystem or pathway that their identifiers have in BiGG, VMH, KEGG or MetaCyc, so a group may be only a fragment of its pathway.

reaction | equation | compartment | EC | gene rule | PMID
CoA:apo-[acyl-carrier-protein] pantetheinephosphotransferase | apo-ACP + CoA <=> Adenosine 3-5-bisphosphate + ACP | cytosol | 2.7.8.-, 2.7.8.7 | WP_100283073.1 | -
ATP:pantothenate 4'-phosphotransferase | ATP + PAN => ADP + H+ + 4-phosphopantothenate | cytosol | 2.7.1.33 | WP_100281131.1 | -
(R)-4'-Phosphopantothenate:L-cysteine ligase | CTP + 4-phosphopantothenate + L-Cysteine => (R)-4'-Phosphopantothenoyl-L-cysteine + PPi + CMP + 2 H+ | cytosol | 6.3.2.5 | WP_100284096.1 | -
N-[(R)-4'-Phosphopantothenoyl]-L-cysteine carboxy-lyase | H+ + (R)-4'-Phosphopantothenoyl-L-cysteine => CO2 + Phosphopantetheine | cytosol | 4.1.1.36 | WP_100284096.1 | -
ATP:pantetheine-4'-phosphate adenylyltransferase | Phosphopantetheine + ATP => PPi + Dephospho-CoA | cytosol | 2.7.7.3 | WP_199560313.1 | -
ATP:dephospho-CoA 3'-phosphotransferase | Dephospho-CoA + ATP => ADP + CoA + H+ | cytosol | 2.7.1.24 | WP_100282913.1 | -
(R)-4'-Phosphopantothenate:L-cysteine ligase | ATP + L-Cysteine + 4-phosphopantothenate => PPi + AMP + 2 H+ + (R)-4'-Phosphopantothenoyl-L-cysteine | cytosol | 6.3.2.5, 6.3.2.51 | WP_100284096.1 | -
ATP:pantothenate 4'-phosphotransferase | N-Pantothenoylcysteine + ATP => ADP + H+ + (R)-4'-Phosphopantothenoyl-L-cysteine | cytosol | 2.7.1.33 | WP_100281131.1 | -
(R)-Pantoate:NADP+ 2-oxidoreductase | Pantoate + NADP <=> 2-Dehydropantoate + NADPH + H+ | cytosol | 1.1.1.169 | WP_100281800.1 | -
5,10-Methylenetetrahydrofolate:3-methyl-2-oxobutanoate hydroxymethyltransferase | H2O + 3-Methyl-2-oxobutanoate + 5-10-Methylenetetrahydrofolate <=> Tetrahydrofolate + 2-Dehydropantoate | cytosol | 2.1.2.11 | WP_100283893.1 | -
ATP:pantothenate 4'-phosphotransferase | Pantetheine + ATP => ADP + H+ + Phosphopantetheine | cytosol | 2.7.1.33, 2.7.1.34 | WP_100281131.1 | -
2,3-Dihydroxy-3-methylbutanoate:NADP+ oxidoreductase (isomerizing) | ALCTT + NADPH + H+ <=> NADP + 2,3-Dihydroxy-isovalerate | cytosol | 1.1.1.86 | WP_100280562.1 | -
2,3-Dihydroxy-3-methylbutanoate hydro-lyase | 2,3-Dihydroxy-isovalerate => 3-Methyl-2-oxobutanoate + H2O | cytosol | 4.2.1.9 | WP_100284193.1 | -

Genes: WP_100284096.1, WP_100284193.1, WP_100282913.1, WP_199560313.1, WP_100283073.1, WP_100281131.1, WP_100281800.1, WP_100283893.1, WP_100280562.1